Cardiolipin Biosynthesis CL(11:0/12:0/12:0/14:0) (PW184669)

Organism: Homo sapiens
Category: Metabolic

Summary
Cardiolipin (CL) is an important component of the inner mitochondrial membrane where it constitutes about 20% of the total lipid composition. It is essential for the optimal function of numerous enzymes that are involved in mitochondrial energy metabolism (Wikipedia). Cardiolipin biosynthesis occurs mainly in the mitochondria, but there also exists an alternative synthesis route for CDP-diacylglycerol that takes place in the endoplasmic reticulum. This second route may supplement this pathway. All membrane-localized enzymes are coloured dark green in the image. First, dihydroxyacetone phosphate (or glycerone phosphate) from glycolysis is used by the cytosolic enzyme glycerol-3-phosphate dehydrogenase [NAD(+)] to synthesize sn-glycerol 3-phosphate. Second, the mitochondrial outer membrane enzyme glycerol-3-phosphate acyltransferase esterifies an acyl-group to the sn-1 position of sn-glycerol 3-phosphate to form 1-acyl-sn-glycerol 3-phosphate (lysophosphatidic acid or LPA). Third, the enzyme 1-acyl-sn-glycerol-3-phosphate acyltransferase converts LPA into phosphatidic acid (PA or 1,2-diacyl-sn-glycerol 3-phosphate) by esterifying an acyl-group to the sn-2 position of the glycerol backbone. PA is then transferred to the inner mitochondrial membrane to continue cardiolipin synthesis. Fourth, magnesium-dependent phosphatidate cytidylyltransferase catalyzes the conversion of PA into CDP-diacylglycerol. Fifth, CDP-diacylglycerol--glycerol-3-phosphate 3-phosphatidyltransferase synthesizes phosphatidylglycerophosphate (PGP). Sixth, phosphatidylglycerophosphatase and protein-tyrosine phosphatase dephosphorylates PGP to form phosphatidylglycerol (PG). Last, cardiolipin synthase catalyzes the synthesis of cardiolipin by transferring a phosphatidyl group from a second CDP-diacylglycerol to PG. It requires a divalent metal cation cofactor.

Reactions among these elements
1. Dihydroxyacetone phosphate + NADH => Glycerol 3-phosphate + NAD; enzyme: Glycerol-3-phosphate dehydrogenase [NAD(+)], cytoplasmic (GPD1)

Proteins
Glycerol-3-phosphate dehydrogenase [NAD(+)], cytoplasmic (GPD1, P21695); 1-Acyl-sn-glycerol-3-phosphate acyltransferase epsilon (AGPAT5, Q9NUQ2); Phosphatidate cytidylyltransferase 2 (CDS2, O95674); CDP-diacylglycerol--glycerol-3-phosphate 3-phosphatidyltransferase, mitochondrial (PGS1, Q32NB8); Phosphatidylglycerophosphatase and protein-tyrosine phosphatase 1 (PTPMT1, Q8WUK0); Cardiolipin synthase (CRLS1, Q9UJA2); Glycerol-3-phosphate acyltransferase

Genes in the diagram
GPAM

Metabolites
CDP-DG(12:0/14:0); Coenzyme A; Cytidine monophosphate; Cytidine triphosphate; Dihydroxyacetone phosphate; Glycerol 3-phosphate; Hydrogen Ion; Lauroyl-CoA; NAD; NADH; PG(16:0/16:0); Phosphate; Pyrophosphate; Undecanoyl-CoA; Water

References
PMID 16678169, PMID 21173190, PMID 22409430, PMID 16460752